finalNodulatedPlantAPR21 (diCenzo-Lab/011_2023_Soybean_FBA): Reactions with no subsystem (part 6 of 10)
Organism: an organism or community that the file does not name
1427 reactions and 5186 genes.

- Root_CPD-12575 → Root_CPD-663 + Root_WATER in the cytosol. Root R UDP-GLUCOSE-46-DEHYDRATASE-RXN c, encoded by Root_GN7V-58243 or Root_GN7V-51777 or Root_GN7V-51058 or Root_GN7V-44821 or Root_GN7V-62664 or Root_GN7V-61287 or Root_GN7V-43432 or Root_GN7V-52732 or Root_GN7V-57008.
- Root_2-PG ⇌ Root_G3P in the cytosol. Root R RXN-15513 c, encoded by Root_GN7V-53740 or Root_GN7V-64313 or Root_GN7V-57453 or Root_GN7V-52938 or Root_GN7V-59827 or Root_GN7V-47764 or Root_GN7V-47034 or Root_GN7V-62483 or Root_GN7V-41742 or Root_GN7V-64842 or Root_GN7V-66208.
- Leave_ATP + Leave_HMP → Leave_ADP + Leave_AMINO-HYDROXYMETHYL-METHYL-PYR-P + Leave_PROTON in the cytosol. Leave R OHMETPYRKIN-RXN c, encoded by Leave_GN7V-63291 or Leave_GN7V-44814.
- Leave_AMINO-HYDROXYMETHYL-METHYL-PYR-P + Leave_ATP → Leave_ADP + Leave_AMINO-HYDROXYMETHYL-METHYLPYRIMIDINE-PP in the cytosol. Leave R PYRIMSYN3-RXN c, encoded by Leave_GN7V-63291 or Leave_GN7V-44814.
- Leave_ATP + Leave_THZ → Leave_ADP + Leave_PROTON + Leave_THZ-P in the cytosol. Leave R THIAZOLSYN3-RXN c, encoded by Leave_GN7V-50922.
- Leave_ATP + Leave_DUDP → Leave_ADP + Leave_DUTP in the cytosol. Leave R DUDPKIN-RXN c, encoded by Leave_GN7V-45814 or Leave_GN7V-63860.
- Leave_FRUCTOSE-16-DIPHOSPHATE ⇌ Leave_DIHYDROXY-ACETONE-PHOSPHATE + Leave_GAP in the cytosol. Leave R F16ALDOLASE-RXN c, encoded by Leave_GN7V-64230 or Leave_GN7V-58287 or Leave_GN7V-51992 or Leave_GN7V-61737 or Leave_GN7V-51502 or Leave_GN7V-56214 or Leave_GN7V-58257 or Leave_GN7V-50120 or Leave_GN7V-55582 or Leave_GN7V-48939 or Leave_GN7V-48629 or Leave_GN7V-52776 or Leave_GN7V-44396 or Leave_GN7V-52823 or Leave_GN7V-40724.
- Leave_GAP ⇌ Leave_DIHYDROXY-ACETONE-PHOSPHATE in the cytosol. Leave R TRIOSEPISOMERIZATION-RXN c, encoded by Leave_GN7V-41195 or Leave_GN7V-43566 or Leave_GN7V-43698 or Leave_GN7V-44268 or Leave_GN7V-44948 or Leave_GN7V-49009.
- Leave_RIBOSE-5P ⇌ Leave_RIBULOSE-5P in the cytosol. Leave R RIB5PISOM-RXN c, encoded by Leave_GN7V-65029 or Leave_GN7V-65221 or Leave_GN7V-65586 or Leave_GN7V-44832 or Leave_GN7V-49691 or Leave_GN7V-49897 or Leave_GN7V-51962 or Leave_GN7V-57111.
- Leave_RIBULOSE-5P ⇌ Leave_XYLULOSE-5-PHOSPHATE in the cytosol. Leave R RIBULP3EPIM-RXN c, encoded by Leave_GN7V-41309 or Leave_GN7V-41776 or Leave_GN7V-44965 or Leave_GN7V-61836.
- Leave_ATP + Leave_L-ARABINOSE → Leave_ADP + Leave_CPD-1825 + Leave_PROTON in the cytosol. Leave R L-ARABINOKINASE-RXN c, encoded by Leave_GN7V-41944 or Leave_GN7V-56473.
- Leave_ATP + Leave_D-mannopyranose → Leave_ADP + Leave_MANNOSE-6P + Leave_PROTON in the cytosol. Leave R MANNKIN-RXN c, encoded by Leave_GN7V-43253 or Leave_GN7V-57088 or Leave_GN7V-49822 or Leave_GN7V-41644.
- Leave_MANNOSE-6P → Leave_MANNOSE-1P in the cytosol. Leave R PHOSMANMUT-RXN c, encoded by Leave_GN7V-42682 or Leave_GN7V-54652 or Leave_GN7V-42395 or Leave_GN7V-60768 or Leave_GN7V-63967.
- Leave_ATP + Leave_MEVALONATE → Leave_ADP + Leave_CPD-499 + Leave_PROTON in the cytosol. Leave R MEVALONATE-KINASE-RXN c, encoded by Leave_GN7V-55251 or Leave_GN7V-59296.
- Leave_ATP + Leave_PANTOTHENATE → Leave_4-P-PANTOTHENATE + Leave_ADP + Leave_PROTON in the cytosol. Leave R PANTOTHENATE-KIN-RXN c, encoded by Leave_GN7V-45423 or Leave_GN7V-46648 or Leave_GN7V-48213 or Leave_GN7V-48430 or Leave_GN7V-48786 or Leave_GN7V-50285 or Leave_GN7V-50961 or Leave_GN7V-58808 or Leave_GN7V-59196.
- Leave_ATP + Leave_PYRIDOXINE → Leave_ADP + Leave_PROTON + Leave_PYRIDOXINE-5P in the cytosol. Leave R PNKIN-RXN c, encoded by Leave_GN7V-42051 or Leave_GN7V-57000.
- Leave_ATP + Leave_RIBOSE-5P → Leave_AMP + Leave_PROTON + Leave_PRPP in the cytosol. Leave R PRPPSYN-RXN c, encoded by Leave_GN7V-40519 or Leave_GN7V-40545 or Leave_GN7V-41199 or Leave_GN7V-42011 or Leave_GN7V-49448 or Leave_GN7V-52088 or Leave_GN7V-56598 or Leave_GN7V-61153.
- Leave_ATP + Leave_TYR-tRNAs + Leave_TYR → Leave_AMP + Leave_Charged-TYR-tRNAs + Leave_PPI in the cytosol. Leave R TYROSINE--TRNA-LIGASE-RXN c, encoded by Leave_GN7V-44563 or Leave_GN7V-48437 or Leave_GN7V-52011 or Leave_GN7V-53270 or Leave_GN7V-58980.
- Leave_HS + Leave_OXIDIZED-GLUTATHIONE → Leave_CPD-11281 + Leave_GLUTATHIONE in the cytosol. Leave R RXN-15348 c, no gene assigned.
- Leave_HCO3 + Leave_PHOSPHO-ENOL-PYRUVATE → Leave OXALACETIC ACID + Leave_Pi in the cytosol. Leave R PEPCARBOX-RXN c, encoded by Leave_GN7V-40511 or Leave_GN7V-42875 or Leave_GN7V-42956 or Leave_GN7V-42981 or Leave_GN7V-44774 or Leave_GN7V-46591 or Leave_GN7V-48672 or Leave_GN7V-49116 or Leave_GN7V-53580 or Leave_GN7V-54362 or Leave_GN7V-55737 or Leave_GN7V-57825 or Leave_GN7V-60296 or Leave_GN7V-60392 or Leave_GN7V-61034 or Leave_GN7V-63575.
- Leave_P-COUMAROYL-COA + Leave_QUINATE → Leave_4-COUMAROYLQUINATE + Leave_CO-A in the cytosol. Leave R RXN-2601 c, encoded by Leave_GN7V-64351 or Leave_GN7V-53575 or Leave_GN7V-64695 or Leave_GN7V-65910 or Leave_GN7V-66526.
- Leave_CPD-12575 → Leave_CPD-663 + Leave_WATER in the cytosol. Leave R UDP-GLUCOSE-46-DEHYDRATASE-RXN c, encoded by Leave_GN7V-58243 or Leave_GN7V-51777 or Leave_GN7V-51058 or Leave_GN7V-44821 or Leave_GN7V-62664 or Leave_GN7V-61287 or Leave_GN7V-43432 or Leave_GN7V-52732 or Leave_GN7V-57008.
- Leave_2-PG ⇌ Leave_G3P in the cytosol. Leave R RXN-15513 c, encoded by Leave_GN7V-53740 or Leave_GN7V-64313 or Leave_GN7V-57453 or Leave_GN7V-52938 or Leave_GN7V-59827 or Leave_GN7V-47764 or Leave_GN7V-47034 or Leave_GN7V-62483 or Leave_GN7V-41742 or Leave_GN7V-64842 or Leave_GN7V-66208.
- Leave_2-PG ⇌ Leave_PHOSPHO-ENOL-PYRUVATE + Leave_WATER in the compartment p. Leave R 2PGADEHYDRAT-RXN p, encoded by Leave_GN7V-67025 or Leave_GN7V-44854 or Leave_GN7V-46590 or Leave_GN7V-47221 or Leave_GN7V-49356 or Leave_GN7V-49637 or Leave_GN7V-50400 or Leave_GN7V-51954 or Leave_GN7V-52425 or Leave_GN7V-54890 or Leave_GN7V-55581 or Leave_GN7V-62851 or Leave_GN7V-64362.
- Leave_2-KETO-ISOVALERATE + Leave_ACETYL-COA + Leave_WATER → Leave_3-CARBOXY-3-HYDROXY-ISOCAPROATE + Leave_CO-A + Leave_PROTON in the compartment p. Leave R 2-ISOPROPYLMALATESYN-RXN p, encoded by Leave_GN7V-42024 or Leave_GN7V-51763 or Leave_GN7V-52762 or Leave_GN7V-54206 or Leave_GN7V-54743 or Leave_GN7V-60197 or Leave_GN7V-61463 or Leave_GN7V-63964.
- Leave_ACET + Leave_ATP + Leave_CO-A → Leave_ACETYL-COA + Leave_AMP + Leave_PPI in the compartment p. Leave R ACETATE--COA-LIGASE-RXN p, encoded by Leave_GN7V-64443 or Leave_GN7V-64134 or Leave_GN7V-62579 or Leave_GN7V-55356 or Leave_GN7V-54760 or Leave_GN7V-64601 or Leave_GN7V-66135 or Leave_GN7V-66698 or Leave_GN7V-45324 or Leave_GN7V-45906 or Leave_GN7V-48352 or Leave_GN7V-52612 or Leave_GN7V-53208 or Leave_GN7V-61052.
- Leave_PPI + Leave_WATER → Leave_PROTON + 2 Leave_Pi in the compartment p. Leave R INORGPYROPHOSPHAT-RXN p, encoded by Leave_GN7V-46444 or Leave_GN7V-49466 or Leave_GN7V-46090 or Leave_GN7V-64113 or Leave_GN7V-62885 or Leave_GN7V-45335 or Leave_GN7V-56475 or Leave_GN7V-59272 or Leave_GN7V-47792 or Leave_GN7V-47565 or Leave_GN7V-47076 or Leave_GN7V-53102 or Leave_GN7V-53619 or Leave_GN7V-65081 or Leave_GN7V-65632 or Leave_GN7V-66359 or Leave_GN7V-41666 or Leave_GN7V-42119 or Leave_GN7V-43763 or Leave_GN7V-45923 or Leave_GN7V-49114 or Leave_GN7V-49735 or Leave_GN7V-50412 or Leave_GN7V-51924 or Leave_GN7V-52041 or Leave_GN7V-52653 or Leave_GN7V-52861 or Leave_GN7V-54500 or Leave_GN7V-55259 or Leave_GN7V-55782 or Leave_GN7V-56148 or Leave_GN7V-56190 or Leave_GN7V-56434 or Leave_GN7V-58080 or Leave_GN7V-59401 or Leave_GN7V-59535 or Leave_GN7V-60217 or Leave_GN7V-60448 or Leave_GN7V-60665 or Leave_GN7V-61407 or Leave_GN7V-63272 or Leave_GN7V-64459.
- Leave_NADP + Leave_PROTON + 2 Leave_Reduced-ferredoxins ⇌ Leave_NADPH + 2 Leave_Oxidized-ferredoxins in the compartment p. Leave R 1.18.1.2-RXN p, encoded by Leave_GN7V-54359 or Leave_GN7V-40932 or Leave_GN7V-58700 or Leave_GN7V-42256 or Leave_GN7V-51716 or Leave_GN7V-52078.
- Leave_Oxidized-ferredoxins + Leave_Photon + Leave_Plastocyanin-Reduced → Leave_Oxidized-Plastocyanins + Leave_Reduced-ferredoxins in the compartment p. Leave R RXN490-3650 p, encoded by Leave_GN7V-64816 or Leave_GN7V-64885 or Leave_GN7V-64889 or Leave_GN7V-65223 or Leave_GN7V-65304 or Leave_GN7V-65416 or Leave_GN7V-65470 or Leave_GN7V-65473 or Leave_GN7V-65532 or Leave_GN7V-66552 or Leave_GN7V-66596 or Leave_GN7V-66956 or Leave_GN7V-67220 or Leave_GN7V-42304 or Leave_GN7V-44692 or Leave_GN7V-49984 or Leave_GN7V-52725 or Leave_GN7V-53595 or Leave_GN7V-55072 or Leave_GN7V-55275 or Leave_GN7V-60878 or Leave_GN7V-62209.
- Leave_2-KETOGLUTARATE + Leave_GLN + 2 Leave_PROTON + 2 Leave_Reduced-ferredoxins → 2 Leave_GLT + 2 Leave_Oxidized-ferredoxins in the compartment p. Leave R GLUTAMATE-SYNTHASE-FERREDOXIN-RXN p, encoded by Leave_GN7V-61857 or Leave_GN7V-43205.
- Leave_CPD-469 + Leave_GLT → Leave_2-KETOGLUTARATE + Leave_N-ALPHA-ACETYLORNITHINE in the compartment p. Leave R ACETYLORNTRANSAM-RXN p, encoded by Leave_GN7V-47035 or Leave_GN7V-53419.
- Leave_2-KETOGLUTARATE + Leave_L-ASPARTATE ⇌ Leave_GLT + Leave OXALACETIC ACID in the compartment p. Leave R ASPAMINOTRANS-RXN p, encoded by Leave_GN7V-55492 or Leave_GN7V-63780 or Leave_GN7V-48344 or Leave_GN7V-50509 or Leave_GN7V-62172 or Leave_GN7V-48800 or Leave_GN7V-43846 or Leave_GN7V-49869 or Leave_GN7V-49377 or Leave_GN7V-47897 or Leave_GN7V-47759 or Leave_GN7V-47635 or Leave_GN7V-61625 or Leave_GN7V-50050 or Leave_GN7V-42854 or Leave_GN7V-64674.
- Leave_MAL + Leave_NAD ⇌ Leave_NADH + Leave OXALACETIC ACID + Leave_PROTON in the compartment p. Leave R MALATE-DEH-RXN p, encoded by Leave_GN7V-64411 or Leave_GN7V-63744 or Leave_GN7V-62670 or Leave_GN7V-61234 or Leave_GN7V-60222 or Leave_GN7V-58493 or Leave_GN7V-55246 or Leave_GN7V-52413 or Leave_GN7V-51674 or Leave_GN7V-43584 or Leave_GN7V-43515 or Leave_GN7V-41749 or Leave_GN7V-41749 or Leave_GN7V-43515 or Leave_GN7V-43584 or Leave_GN7V-51674 or Leave_GN7V-52413 or Leave_GN7V-55246 or Leave_GN7V-58493 or Leave_GN7V-60222 or Leave_GN7V-61234 or Leave_GN7V-62670 or Leave_GN7V-63744 or Leave_GN7V-64411.
- Leave_GAP + Leave_NAD + Leave_Pi ⇌ Leave_DPG + Leave_NADH + Leave_PROTON in the compartment p. Leave R GAPOXNPHOSPHN-RXN p, encoded by Leave_GN7V-46171 or Leave_GN7V-44444 or Leave_GN7V-54075 or Leave_GN7V-57445 or Leave_GN7V-53553 or Leave_GN7V-66521 or Leave_GN7V-45370 or Leave_GN7V-47655 or Leave_GN7V-49632 or Leave_GN7V-51082 or Leave_GN7V-51273 or Leave_GN7V-56340 or Leave_GN7V-58526 or Leave_GN7V-58711 or Leave_GN7V-59014 or Leave_GN7V-60975.
- Leave_HYDROXY-METHYL-BUTENYL-DIP + Leave_NADH + Leave_PROTON → Leave_DELTA3-ISOPENTENYL-PP + Leave_NAD + Leave_WATER in the compartment p. Leave R ISPH2-RXN-NAD p, encoded by Leave_GN7V-51486 or Leave_GN7V-58447.
- Leave_Oleoyl-ACPs + Leave_WATER → Leave_ACP + Leave_OLEATE-CPD + Leave_PROTON in the compartment p. Leave R 3.1.2.14-RXN p, encoded by Leave_GN7V-58550 or Leave_GN7V-63640 or Leave_GN7V-57616 or Leave_GN7V-60234 or Leave_GN7V-46107 or Leave_GN7V-62767 or Leave_GN7V-48299 or Leave_GN7V-48470 or Leave_GN7V-54418 or Leave_GN7V-59092 or Leave_GN7V-52771 or Leave_GN7V-40651.
- Leave_DPG + Leave_NADPH + Leave_PROTON → Leave_GAP + Leave_NADP + Leave_Pi in the compartment p. Leave R 1.2.1.13-RXN p, encoded by Leave_GN7V-46171 or Leave_GN7V-44444 or Leave_GN7V-54075 or Leave_GN7V-52636 or Leave_GN7V-53553 or Leave_GN7V-54695 or Leave_GN7V-57445 or Leave_GN7V-63274.
- Leave_CPD-2961 + Leave_NADP → Leave_CARBON-DIOXIDE + Leave_NADPH + Leave_RIBULOSE-5P in the compartment p. Leave R 6PGLUCONDEHYDROG-RXN p, no gene assigned.
- Leave_5-PHOSPHORIBOSYL-5-AMINOIMIDAZOLE + Leave_CARBON-DIOXIDE → Leave_PHOSPHORIBOSYL-CARBOXY-AMINOIMIDAZOLE + 2 Leave_PROTON in the compartment p. Leave R AIRCARBOXY-RXN p, encoded by Leave_GN7V-44135 or Leave_GN7V-61615.
- Leave_ACETYL-COA + Leave_MALONYL-ACP + Leave_PROTON → Leave_Acetoacetyl-ACPs + Leave_CARBON-DIOXIDE + Leave_CO-A in the compartment p. Leave R 2.3.1.180-RXN p, encoded by Leave_GN7V-50614 or Leave_GN7V-56900 or Leave_GN7V-42109.
- Leave_Acetoacetyl-ACPs + Leave_NADPH + Leave_PROTON → Leave_Beta-3-hydroxybutyryl-ACPs + Leave_NADP in the compartment p. Leave R RXN-9514 p, no gene assigned.
- Leave_GLC-6-P + Leave_NADP → Leave_D-6-P-GLUCONO-DELTA-LACTONE + Leave_NADPH + Leave_PROTON in the compartment p. Leave R GLU6PDEHYDROG-RXN p, encoded by Leave_GN7V-45131 or Leave_GN7V-46335 or Leave_GN7V-47220 or Leave_GN7V-49684 or Leave_GN7V-53637 or Leave_GN7V-55001 or Leave_GN7V-57152 or Leave_GN7V-60757 or Leave_GN7V-61008 or Leave_GN7V-63790.
- Leave_2-C-METHYL-D-ERYTHRITOL-4-PHOSPHATE + Leave_CTP + Leave_PROTON → Leave_4-CYTIDINE-5-DIPHOSPHO-2-C + Leave_PPI in the compartment p. Leave R 2.7.7.60-RXN p, encoded by Leave_GN7V-54067.
- Leave_OROTIDINE-5-PHOSPHATE + Leave_PPI ⇌ Leave_OROTATE + Leave_PRPP in the compartment p. Leave R OROPRIBTRANS-RXN p, encoded by Leave_GN7V-65730 or Leave_GN7V-47880 or Leave_GN7V-50831 or Leave_GN7V-51377 or Leave_GN7V-57705 or Leave_GN7V-59686.
- Leave_ATP + Leave_PROTON + Leave_PRPP → Leave_PHOSPHORIBOSYL-ATP + Leave_PPI in the compartment p. Leave R ATPPHOSPHORIBOSYLTRANS-RXN p, encoded by Leave_GN7V-41204 or Leave_GN7V-47971 or Leave_GN7V-56717.
- Leave_5-P-BETA-D-RIBOSYL-AMINE + Leave_GLT + Leave_PPI ⇌ Leave_GLN + Leave_PRPP + Leave_WATER in the compartment p. Leave R PRPPAMIDOTRANS-RXN p, encoded by Leave_GN7V-43293 or Leave_GN7V-44216 or Leave_GN7V-44908 or Leave_GN7V-46779 or Leave_GN7V-62280.
- Leave_D-6-P-GLUCONO-DELTA-LACTONE + Leave_WATER → Leave_CPD-2961 + Leave_PROTON in the compartment p. Leave R 6PGLUCONOLACT-RXN p, encoded by Leave_GN7V-43815 or Leave_GN7V-46258 or Leave_GN7V-53560 or Leave_GN7V-59532 or Leave_GN7V-60776 or Leave_GN7V-63712.
- Leave_2-ACETO-LACTATE + Leave_NADPH + Leave_PROTON → Leave_CPD-13357 + Leave_NADP in the compartment p. Leave R ACETOLACTREDUCTOISOM-RXN p, encoded by Leave_GN7V-57181 or Leave_GN7V-50702 or Leave_GN7V-43829 or Leave_GN7V-61805 or Leave_GN7V-61743.
- Leave_CPD-13357 → Leave_2-KETO-ISOVALERATE + Leave_WATER in the compartment p. Leave R DIHYDROXYISOVALDEHYDRAT-RXN p, encoded by Leave_GN7V-56374.
- Leave_2-KETOGLUTARATE + Leave_VAL ⇌ Leave_2-KETO-ISOVALERATE + Leave_GLT in the compartment p. Leave R BRANCHED-CHAINAMINOTRANSFERVAL-RXN p, encoded by Leave_GN7V-55135 or Leave_GN7V-61045.
- Leave_2-KETOGLUTARATE + Leave_ILE ⇌ Leave_2-KETO-3-METHYL-VALERATE + Leave_GLT in the compartment p. Leave R BRANCHED-CHAINAMINOTRANSFERILEU-RXN p, encoded by Leave_GN7V-55135 or Leave_GN7V-61045.
- Leave_2-KETOGLUTARATE + Leave_LEU ⇌ Leave_2K-4CH3-PENTANOATE + Leave_GLT in the compartment p. Leave R BRANCHED-CHAINAMINOTRANSFERLEU-RXN p, encoded by Leave_GN7V-58225 or Leave_GN7V-60402 or Leave_GN7V-44799 or Leave_GN7V-49177 or Leave_GN7V-55037 or Leave_GN7V-52377 or Leave_GN7V-50553 or Leave_GN7V-55183 or Leave_GN7V-60034 or Leave_GN7V-64082 or Leave_GN7V-42853 or Leave_GN7V-66781 or Leave_GN7V-55135 or Leave_GN7V-61045.
- Leave_ATP + Leave_GLT-tRNAs + Leave_GLT + Leave_PROTON → Leave_AMP + Leave_Charged-GLT-tRNAs + Leave_PPI in the compartment p. Leave R GLURS-RXN p, encoded by Leave_GN7V-66667 or Leave_GN7V-40866 or Leave_GN7V-41380 or Leave_GN7V-50443 or Leave_GN7V-52622 or Leave_GN7V-61448.
- Leave_N-5-PHOSPHORIBOSYL-ANTHRANILATE + Leave_PPI ⇌ Leave_ANTHRANILATE + Leave_PRPP in the compartment p. Leave R PRTRANS-RXN p, encoded by Leave_GN7V-65809 or Leave_GN7V-50541.
- Leave_CHLOROPHYLLIDE-A + Leave_PHYTYL-PYROPHOSPHATE + Leave_PROTON ⇌ Leave_CHLOROPHYLL-A + Leave_PPI in the compartment p. Leave R RXN1F-66 p, encoded by Leave_GN7V-57877 or Leave_GN7V-45463 or Leave_GN7V-44557 or Leave_GN7V-48103.
- Leave_AMP + Leave_ATP → 2 Leave_ADP in the compartment p. Leave R ADENYL-KIN-RXN p, encoded by Leave_GN7V-66511 or Leave_GN7V-42186 or Leave_GN7V-42576 or Leave_GN7V-43034 or Leave_GN7V-43101 or Leave_GN7V-43222 or Leave_GN7V-45076 or Leave_GN7V-46322 or Leave_GN7V-46627 or Leave_GN7V-47378 or Leave_GN7V-47649 or Leave_GN7V-47889 or Leave_GN7V-56104 or Leave_GN7V-58443 or Leave_GN7V-58456 or Leave_GN7V-60018 or Leave_GN7V-62314 or Leave_GN7V-63430 or Leave_GN7V-63706 or Leave_GN7V-64152.
- Leave_ATP + Leave_CDP ⇌ Leave_ADP + Leave_CTP in the compartment p. Leave R CDPKIN-RXN p, encoded by Leave_GN7V-52215 or Leave_GN7V-45814 or Leave_GN7V-63860 or Leave_GN7V-56959.
- Leave_ATP + Leave_GDP ⇌ Leave_ADP + Leave_GTP in the compartment p. Leave R GDPKIN-RXN p, encoded by Leave_GN7V-52215 or Leave_GN7V-56959.
- Leave_GTP + Leave_IMP + Leave_L-ASPARTATE → Leave_ADENYLOSUCC + Leave_GDP + 2 Leave_PROTON + Leave_Pi in the compartment p. Leave R ADENYLOSUCCINATE-SYNTHASE-RXN p, encoded by Leave_GN7V-53115 or Leave_GN7V-56821 or Leave_GN7V-63355.
- Leave_PROTON + 2 Leave_PYRUVATE → Leave_2-ACETO-LACTATE + Leave_CARBON-DIOXIDE in the compartment p. Leave R ACETOLACTSYN-RXN p, encoded by Leave_GN7V-57156 or Leave_GN7V-55556 or Leave_GN7V-42859 or Leave_GN7V-57108 or Leave_GN7V-54781 or Leave_GN7V-48566 or Leave_GN7V-48544.
- Leave_CARBON-DIOXIDE + Leave_D-RIBULOSE-15-P2 + Leave_WATER → 2 Leave_G3P + 2 Leave_PROTON in the compartment p. Leave R RIBULOSE-BISPHOSPHATE-CARBOXYLASE-RXN p, encoded by Leave_GN7V-41340 or Leave_GN7V-44498 or Leave_GN7V-45417 or Leave_GN7V-46152 or Leave_GN7V-46208 or Leave_GN7V-46977 or Leave_GN7V-49145 or Leave_GN7V-49914 or Leave_GN7V-52285 or Leave_GN7V-55537 or Leave_GN7V-56344 or Leave_GN7V-63349.
- Leave_2-PG ⇌ Leave_G3P in the compartment p. Leave R 3PGAREARR-RXN p, encoded by Leave_GN7V-41742 or Leave_GN7V-62483 or Leave_GN7V-45448.
- Leave_G3P + Leave_NAD ⇌ Leave_3-P-HYDROXYPYRUVATE + Leave_NADH + Leave_PROTON in the compartment p. Leave R PGLYCDEHYDROG-RXN p, encoded by Leave_GN7V-44543 or Leave_GN7V-48681 or Leave_GN7V-56612 or Leave_GN7V-60466 or Leave_GN7V-63161.
- Leave L-DELTA1-PYRROLINE 5-CARBOXYLATE + Leave_NADH + 2 Leave_PROTON → Leave_NAD + Leave_PRO in the compartment p. Leave R PYRROLINECARBREDUCT-RXN-NAD p, encoded by Leave_GN7V-47126 or Leave_GN7V-56268.
- Leave_FORMATE + Leave_NAD → Leave_CARBON-DIOXIDE + Leave_NADH in the compartment p. Leave R 1.2.1.2-RXN p, encoded by Leave_GN7V-41395 or Leave_GN7V-41522 or Leave_GN7V-58060.
- Leave_CHLOROPHYLL-B + Leave_NADH → Leave_CPD-7016 + Leave_NAD in the compartment p. Leave R RXN-7678-NAD p, encoded by Leave_GN7V-45673 or Leave_GN7V-60497 or Leave_GN7V-62505.
- Leave_CPD-7016 + 2 Leave_PROTON + 2 Leave_Reduced-ferredoxins → Leave_CHLOROPHYLL-A + 2 Leave_Oxidized-ferredoxins + Leave_WATER in the compartment p. Leave R RXN-7679 p, encoded by Leave_GN7V-66328 or Leave_GN7V-66789.
- Leave_N-ALPHA-ACETYLORNITHINE + Leave_WATER → Leave_ACET + Leave_L-ORNITHINE in the compartment p. Leave R ACETYLORNDEACET-RXN p, encoded by Leave_GN7V-44110 or Leave_GN7V-49929.
- Leave_CARBAMOYL-P + Leave_L-ORNITHINE ⇌ Leave_L-CITRULLINE + Leave_PROTON + Leave_Pi in the compartment p. Leave R ORNCARBAMTRANSFER-RXN p, encoded by Leave_GN7V-42679 or Leave_GN7V-41225 or Leave_GN7V-66191.
- Leave_2-ACETO-2-HYDROXY-BUTYRATE + Leave_NADPH + Leave_PROTON → Leave_1-KETO-2-METHYLVALERATE + Leave_NADP in the compartment p. Leave R ACETOOHBUTREDUCTOISOM-RXN p, no gene assigned.
- Leave_1-KETO-2-METHYLVALERATE → Leave_2-KETO-3-METHYL-VALERATE + Leave_WATER in the compartment p. Leave R DIHYDROXYMETVALDEHYDRAT-RXN p, no gene assigned.
- Leave_Linolenoyl-ACPs + Leave_WATER → Leave_ACP + Leave LINOLENIC ACID + Leave_PROTON in the compartment p. Leave R Alpha-Linolenoyl-ACP-hydrolase p, no gene assigned.
- Leave_2-OXOBUTANOATE + Leave_PROTON + Leave_PYRUVATE → Leave_2-ACETO-2-HYDROXY-BUTYRATE + Leave_CARBON-DIOXIDE in the compartment p. Leave R ACETOOHBUTSYN-RXN p, no gene assigned.
- Leave_HCO3 + Leave_PROTON ⇌ Leave_CARBON-DIOXIDE + Leave_WATER in the compartment p. Leave R RXN0-5224 p, no gene assigned.
- 2 Leave_ATP + Leave_GLN + Leave_HCO3 + Leave_WATER → 2 Leave_ADP + Leave_CARBAMOYL-P + Leave_GLT + 2 Leave_PROTON + Leave_Pi in the compartment p. Leave R CARBPSYN-RXN p, encoded by Leave_GN7V-62829 or Leave_GN7V-62090 or Leave_GN7V-64537 or Leave_GN7V-65751 or Leave_GN7V-65991 or Leave_GN7V-43803 or Leave_GN7V-46118 or Leave_GN7V-48118 or Leave_GN7V-49924.
- Leave_CARBAMOYL-P + Leave_L-ASPARTATE → Leave_CARBAMYUL-L-ASPARTATE + Leave_PROTON + Leave_Pi in the compartment p. Leave R ASPCARBTRANS-RXN p, encoded by Leave_GN7V-41152 or Leave_GN7V-41719 or Leave_GN7V-48279 or Leave_GN7V-49752 or Leave_GN7V-57256.
- Leave_L-BETA-ASPARTYL-P + Leave_NADPH + Leave_PROTON → Leave_L-ASPARTATE-SEMIALDEHYDE + Leave_NADP + Leave_Pi in the compartment p. Leave R ASPARTATE-SEMIALDEHYDE-DEHYDROGENASE-RXN p, encoded by Leave_GN7V-45187 or Leave_GN7V-50871.
- Leave_L-ASPARTATE-SEMIALDEHYDE + Leave_PYRUVATE → Leave_2-3-DIHYDRODIPICOLINATE + Leave_PROTON + 2 Leave_WATER in the compartment p. Leave R DIHYDRODIPICSYN-RXN p, encoded by Leave_GN7V-58264 or Leave_GN7V-47804 or Leave_GN7V-46484 or Leave_GM-DAPA.
- Leave_CPD-659 + Leave_PROTON → Leave_CARBON-DIOXIDE + Leave_PHE + Leave_WATER in the compartment p. Leave R CARBOXYCYCLOHEXADIENYL-DEHYDRATASE-RXN p, encoded by Leave_GN7V-58461 or Leave_GN7V-49901 or Leave_GN7V-55378 or Leave_GN7V-54728 or Leave_GN7V-52589 or Leave_GN7V-55523 or Leave_GN7V-55750 or Leave_GN7V-60648 or Leave_GN7V-65444 or Leave_GN7V-43360 or Leave_GN7V-45036.
- Leave_L-CYSTATHIONINE + Leave_WATER → Leave_AMMONIUM + Leave_HOMO-CYS + Leave_PYRUVATE in the compartment p. Leave R CYSTATHIONINE-BETA-LYASE-RXN p, encoded by Leave_GN7V-49351 or Leave_GN7V-43158 or Leave_GN7V-41494.
- Leave_5-METHYL-THF + Leave_HOMO-CYS → Leave_MET + Leave_THF in the compartment p. Leave R HOMOCYSMETB12-RXN p, no gene assigned.
- Leave_SER + Leave_THF ⇌ Leave_GLY + Leave_METHYLENE-THF + Leave_WATER in the compartment p. Leave R GLYOHMETRANS-RXN p, encoded by Leave_GN7V-64595 or Leave_GN7V-65272 or Leave_GN7V-66551 or Leave_GN7V-41277 or Leave_GN7V-43993 or Leave_GN7V-46375 or Leave_GN7V-47833 or Leave_GN7V-48482 or Leave_GN7V-51431 or Leave_GN7V-52617 or Leave_GN7V-52972 or Leave_GN7V-54123 or Leave_GN7V-56574 or Leave_GN7V-59189 or Leave_GN7V-60271 or Leave_GN7V-61285 or Leave_GN7V-63027 or Leave_GN7V-63134 or Leave_GN7V-63905.
- Leave_5-P-BETA-D-RIBOSYL-AMINE + Leave_ATP + Leave_GLY → Leave_5-PHOSPHO-RIBOSYL-GLYCINEAMIDE + Leave_ADP + Leave_PROTON + Leave_Pi in the compartment p. Leave R GLYRIBONUCSYN-RXN p, encoded by Leave_GN7V-62561.
- Leave_MESO-DIAMINOPIMELATE + Leave_PROTON → Leave_CARBON-DIOXIDE + Leave_LYS in the compartment p. Leave R DIAMINOPIMDECARB-RXN p, encoded by Leave_GN7V-48527 or Leave_GN7V-49007 or Leave_GN7V-52951 or Leave_GN7V-58859.
- Leave_CARBAMYUL-L-ASPARTATE + Leave_PROTON → Leave_DI-H-OROTATE + Leave_WATER in the compartment p. Leave R DIHYDROOROT-RXN p, encoded by Leave_GN7V-40596 or Leave_GN7V-55078 or Leave_GN7V-59501.
- Leave_ERYTHROSE-4P + Leave_PHOSPHO-ENOL-PYRUVATE + Leave_WATER → Leave_3-DEOXY-D-ARABINO-HEPTULOSONATE-7-P + Leave_Pi in the compartment p. Leave R DAHPSYN-RXN p, encoded by Leave_GN7V-41038 or Leave_GN7V-48419 or Leave_GN7V-60346 or Leave_GN7V-63304.
- Leave_3-DEOXY-D-ARABINO-HEPTULOSONATE-7-P → Leave_DEHYDROQUINATE + Leave_Pi in the compartment p. Leave R 3-DEHYDROQUINATE-SYNTHASE-RXN p, encoded by Leave_GN7V-40488 or Leave_GN7V-40498.
- Leave_DEHYDROQUINATE → Leave_3-DEHYDRO-SHIKIMATE + Leave_WATER in the compartment p. Leave R 3-DEHYDROQUINATE-DEHYDRATASE-RXN p, encoded by Leave_GN7V-52609 or Leave_GN7V-58930 or Leave_GN7V-59393 or Leave_GN7V-63374 or Leave_GN7V-64219.
- Leave_FRUCTOSE-16-DIPHOSPHATE + Leave_WATER → Leave_FRUCTOSE-6P + Leave_Pi in the compartment p. Leave R F16BDEPHOS-RXN p, encoded by Leave_GN7V-43841 or Leave_GN7V-49780 or Leave_GN7V-49814 or Leave_GN7V-52888 or Leave_GN7V-54730 or Leave_GN7V-62771 or Leave_GN7V-62893 or Leave_GN7V-63361 or Leave_GN7V-63932.
- Leave_ERYTHROSE-4P + Leave_XYLULOSE-5-PHOSPHATE ⇌ Leave_FRUCTOSE-6P + Leave_GAP in the compartment p. Leave R 2TRANSKETO-RXN p, no gene assigned.
- Leave_D-SEDOHEPTULOSE-7-P + Leave_GAP ⇌ Leave_RIBOSE-5P + Leave_XYLULOSE-5-PHOSPHATE in the compartment p. Leave R 1TRANSKETO-RXN p, encoded by Leave_GN7V-52131 or Leave_GN7V-41794 or Leave_GN7V-57735 or Leave_GN7V-49313 or Leave_GN7V-54496.
- Leave_RIBULOSE-5P ⇌ Leave_XYLULOSE-5-PHOSPHATE in the compartment p. Leave R RIBULP3EPIM-RXN p, encoded by Leave_GN7V-41309 or Leave_GN7V-41776 or Leave_GN7V-44965 or Leave_GN7V-61836.
- Leave_ATP + Leave_RIBOSE-5P → Leave_AMP + Leave_PROTON + Leave_PRPP in the compartment p. Leave R PRPPSYN-RXN p, encoded by Leave_GN7V-40519 or Leave_GN7V-40545 or Leave_GN7V-41199 or Leave_GN7V-42011 or Leave_GN7V-49448 or Leave_GN7V-52088 or Leave_GN7V-56598 or Leave_GN7V-61153.
- Leave_2-3-DIHYDRODIPICOLINATE + Leave_NADPH + Leave_PROTON → Leave_DELTA1-PIPERIDEINE-2-6-DICARBOXYLATE + Leave_NADP in the compartment p. Leave R DIHYDROPICRED-RXN-(NADP) p, encoded by Leave_GN7V-41862 or Leave_GN7V-56626.
- Leave_2-KETOGLUTARATE + Leave_LL-DIAMINOPIMELATE ⇌ Leave_DELTA1-PIPERIDEINE-2-6-DICARBOXYLATE + Leave_GLT + Leave_PROTON + Leave_WATER in the compartment p. Leave R RXN-7737 p, encoded by Leave_GN7V-42272 or Leave_GN7V-43216 or Leave_GN7V-50689 or Leave_GN7V-55420 or Leave_GN7V-58852 or Leave_GN7V-63965.
- Leave_DEOXYXYLULOSE-5P + Leave_NADPH + Leave_PROTON → Leave_2-C-METHYL-D-ERYTHRITOL-4-PHOSPHATE + Leave_NADP in the compartment p. Leave R DXPREDISOM-RXN p, encoded by Leave_GN7V-44070 or Leave_GN7V-52983 or Leave_GN7V-42877 or Leave_GN7V-56658 or Leave_GN7V-62735.
- Leave_MAL + Leave_NADP → Leave_CARBON-DIOXIDE + Leave_NADPH + Leave_PYRUVATE in the compartment p. Leave R MALIC-NADP-RXN p, encoded by Leave_GN7V-66052 or Leave_GN7V-42245 or Leave_GN7V-44256 or Leave_GN7V-51054 or Leave_GN7V-52713 or Leave_GN7V-53121 or Leave_GN7V-54579 or Leave_GN7V-54855 or Leave_GN7V-56733 or Leave_GN7V-57208 or Leave_GN7V-57420 or Leave_GN7V-58296 or Leave_GN7V-62030 or Leave_GN7V-63610.
- Leave_GAP + Leave_PROTON + Leave_PYRUVATE → Leave_CARBON-DIOXIDE + Leave_DEOXYXYLULOSE-5P in the compartment p. Leave R DXS-RXN p, encoded by Leave_GN7V-41974 or Leave_GN7V-44070 or Leave_GN7V-48057 or Leave_GN7V-48821 or Leave_GN7V-49960 or Leave_GN7V-52983 or Leave_GN7V-53395 or Leave_GN7V-55079 or Leave_GN7V-55866 or Leave_GN7V-57751 or Leave_GN7V-60312 or Leave_GN7V-62289 or Leave_GN7V-63125.
- Leave_NADPH + Leave_OXIDIZED-GLUTATHIONE + Leave_PROTON → 2 Leave_GLUTATHIONE + Leave_NADP in the compartment p. Leave R GLUTATHIONE-REDUCT-NADPH-RXN p, encoded by Leave_GN7V-65802 or Leave_GN7V-67290 or Leave_GN7V-43768 or Leave_GN7V-49552 or Leave_GN7V-51135 or Leave_GN7V-58185 or Leave_GN7V-60196.
- Leave_APS + 2 Leave_GLUTATHIONE → Leave_AMP + Leave_OXIDIZED-GLUTATHIONE + 2 Leave_PROTON + Leave_SO3 in the compartment p. Leave R 1.8.4.9-RXN p, no gene assigned.
- 8 Leave_PROTON + 6 Leave_Reduced-ferredoxins + Leave_SO3 → Leave_HS + 6 Leave_Oxidized-ferredoxins + 3 Leave_WATER in the compartment p. Leave R SULFITE-REDUCTASE-FERREDOXIN-RXN p, encoded by Leave_GN7V-41969 or Leave_GN7V-46385.
- Leave_5-P-RIBOSYL-N-FORMYLGLYCINEAMIDE + Leave_ATP + Leave_GLN + Leave_WATER → Leave_5-PHOSPHORIBOSYL-N-FORMYLGLYCINEAMIDINE + Leave_ADP + Leave_GLT + Leave_PROTON + Leave_Pi in the compartment p. Leave R FGAMSYN-RXN p, encoded by Leave_GN7V-41482 or Leave_GN7V-62478.
- Leave_ATP + Leave_GLC-1-P + Leave_PROTON → Leave_ADP-D-GLUCOSE + Leave_PPI in the compartment p. Leave R GLUC1PADENYLTRANS-RXN p, encoded by Leave_GN7V-65305 or Leave_GN7V-40667 or Leave_GN7V-44434 or Leave_GN7V-45833 or Leave_GN7V-46785 or Leave_GN7V-48401 or Leave_GN7V-49825 or Leave_GN7V-51522 or Leave_GN7V-53013 or Leave_GN7V-55310 or Leave_GN7V-57438 or Leave_GN7V-60045 or Leave_GN7V-60668 or Leave_GN7V-61327 or Leave_GN7V-63145.
- Leave_ADP-D-GLUCOSE → Leave_ADP + Leave_PROTON + Leave_STARCH in the compartment p. Leave R GLYCOGENSYN-RXN p, encoded by Leave_GN7V-66697 or Leave_GN7V-66740 or Leave_GN7V-41174 or Leave_GN7V-45067 or Leave_GN7V-46897 or Leave_GN7V-47214 or Leave_GN7V-50316 or Leave_GN7V-50317 or Leave_GN7V-53559 or Leave_GN7V-54013 or Leave_GN7V-54320 or Leave_GN7V-57498 or Leave_GN7V-59455 or Leave_GN7V-60828 or Leave_GN7V-64114.
- Leave_GLYOX + Leave_NADPH + Leave_PROTON → Leave_GLYCOLLATE + Leave_NADP in the compartment p. Leave R GLYOXYLATE-REDUCTASE-NADP+-RXN p, encoded by Leave_GN7V-64068 or Leave_GN7V-56462 or Leave_GN7V-64381 or Leave_GN7V-60593 or Leave_GN7V-42099 or Leave_GN7V-41339 or Leave_GN7V-60785 or Leave_GN7V-45870.
- Leave_CPD-659 + Leave_NADP → Leave_CARBON-DIOXIDE + Leave_NADPH + Leave_TYR in the compartment p. Leave R RXN-5682 p, encoded by Leave_GN7V-41946 or Leave_GN7V-42156 or Leave_GN7V-45388 or Leave_GN7V-45390 or Leave_GN7V-46738 or Leave_GN7V-54515 or Leave_GN7V-55832 or Leave_GN7V-56715.
- Leave_Charged-GLT-tRNAs + Leave_NADPH → Leave_GLT-tRNAs + Leave_GLUTAMATE-1-SEMIALDEHYDE + Leave_NADP in the compartment p. Leave R GLUTRNAREDUCT-RXN p, encoded by Leave_GN7V-40534 or Leave_GN7V-45079 or Leave_GN7V-55107 or Leave_GN7V-58039 or Leave_GN7V-59690 or Leave_GN7V-60520.
- Leave_GLUTAMATE-1-SEMIALDEHYDE → Leave_5-AMINO-LEVULINATE in the compartment p. Leave R GSAAMINOTRANS-RXN p, encoded by Leave_GN7V-44257 or Leave_GN7V-46893 or Leave_GN7V-51824.
- 2 Leave_5-AMINO-LEVULINATE → Leave_PORPHOBILINOGEN + Leave_PROTON + 2 Leave_WATER in the compartment p. Leave R PORPHOBILSYNTH-RXN p, encoded by Leave_GN7V-53430 or Leave_GN7V-59580.
- Leave_L-ASPARTATE-SEMIALDEHYDE + Leave_NADPH + Leave_PROTON → Leave_HOMO-SER + Leave_NADP in the compartment p. Leave R HOMOSERDEHYDROG-RXN-(NADP) p, encoded by Leave_GN7V-44119 or Leave_GN7V-48979 or Leave_GN7V-44712 or Leave_GN7V-49052 or Leave_GN7V-64126.
- Leave_ATP + Leave_HOMO-SER → Leave_ADP + Leave_O-PHOSPHO-L-HOMOSERINE + Leave_PROTON in the compartment p. Leave R HOMOSERKIN-RXN p, encoded by Leave_GN7V-66533 or Leave_GN7V-62296.
- Leave_CYS + Leave_O-PHOSPHO-L-HOMOSERINE → Leave_L-CYSTATHIONINE + Leave_Pi in the compartment p. Leave R CYSPH-RXN p, encoded by Leave_GN7V-45768 or Leave_GN7V-53853 or Leave_GN7V-61827.
- 3 Leave_ADP + 3 Leave_Pi + 14 Leave_Pumped-PROTON → 3 Leave_ATP + 11 Leave_PROTON + 3 Leave_WATER in the compartment p. Leave R Plastidial ATP Synthase p, no gene assigned.
- Leave_CARBOXYPHENYLAMINO-DEOXYRIBULOSE-P + Leave_PROTON → Leave_CARBON-DIOXIDE + Leave_INDOLE-3-GLYCEROL-P + Leave_WATER in the compartment p. Leave R IGPSYN-RXN p, encoded by Leave_GN7V-47453 or Leave_GN7V-63150.
- Leave_CPD-67 + Leave_WATER → Leave_GLYCOLLATE + Leave_Pi in the compartment p. Leave R GPH-RXN p, encoded by Leave_GN7V-45010 or Leave_GN7V-49911 or Leave_GN7V-56969 or Leave_GN7V-61787.
- Leave_PHOSPHORIBOSYL-AMP + Leave_WATER → Leave_PHOSPHORIBOSYL-FORMIMINO-AICAR-P in the compartment p. Leave R HISTCYCLOHYD-RXN p, encoded by Leave_GN7V-66652 or Leave_GN7V-54618.
- Leave_PHOSPHORIBOSYL-FORMIMINO-AICAR-P ⇌ Leave_PHOSPHORIBULOSYL-FORMIMINO-AICAR-P in the compartment p. Leave R PRIBFAICARPISOM-RXN p, encoded by Leave_GN7V-46554 or Leave_GN7V-53813 or Leave_GN7V-63338.
- Leave_GLN + Leave_PHOSPHORIBULOSYL-FORMIMINO-AICAR-P → Leave_AICAR + Leave_D-ERYTHRO-IMIDAZOLE-GLYCEROL-P + Leave_GLT + Leave_PROTON in the compartment p. Leave R GLUTAMIDOTRANS-RXN p, encoded by Leave_GN7V-66383 or Leave_GN7V-51782 or Leave_GN7V-53206 or Leave_GN7V-55705 or Leave_GN7V-56518 or Leave_GN7V-58892.
- Leave_D-ERYTHRO-IMIDAZOLE-GLYCEROL-P → Leave_IMIDAZOLE-ACETOL-P + Leave_WATER in the compartment p. Leave R IMIDPHOSDEHYD-RXN p, encoded by Leave_GN7V-43656 or Leave_GN7V-46424 or Leave_GN7V-59941.
- Leave_GLT + Leave_IMIDAZOLE-ACETOL-P → Leave_2-KETOGLUTARATE + Leave_L-HISTIDINOL-P in the compartment p. Leave R HISTAMINOTRANS-RXN p, encoded by Leave_GN7V-50429.
- Leave_L-HISTIDINOL-P + Leave_WATER → Leave_HISTIDINOL + Leave_Pi in the compartment p. Leave R HISTIDPHOS-RXN p, encoded by Leave_GN7V-62723 or Leave_GN7V-41122.
- Leave_HISTIDINOL + 2 Leave_NAD + Leave_WATER → Leave_HIS + 2 Leave_NADH + 3 Leave_PROTON in the compartment p. Leave R RXN-8001 p, encoded by Leave_GN7V-64973 or Leave_GN7V-42392 or Leave_GN7V-55818 or Leave_GN7V-61942.
- Leave_NADH + Leave_Octadec-2-enoyl-ACPs + Leave_PROTON → Leave_NAD + Leave_Stearoyl-ACPs in the compartment p. Leave R RXN-9635 p, encoded by Leave_GN7V-46389 or Leave_GN7V-45053 or Leave_GN7V-40755 or Leave_GN7V-51787.
- Leave_OXYGEN-MOLECULE + 2 Leave_PROTON + 2 Leave_Reduced-ferredoxins + Leave_Stearoyl-ACPs → Leave_Oleoyl-ACPs + 2 Leave_Oxidized-ferredoxins + 2 Leave_WATER in the compartment p. Leave R RXN-7903 p, no gene assigned.
- Leave_PHOSPHORIBOSYL-ATP + Leave_WATER → Leave_PHOSPHORIBOSYL-AMP + Leave_PPI + 2 Leave_PROTON in the compartment p. Leave R HISTPRATPHYD-RXN p, encoded by Leave_GN7V-66652 or Leave_GN7V-54618.
- Leave_HYDROXY-METHYL-BUTENYL-DIP + Leave_NADPH + Leave_PROTON → Leave_DELTA3-ISOPENTENYL-PP + Leave_NADP + Leave_WATER in the compartment p. Leave R ISPH2-RXN-NADP p, encoded by Leave_GN7V-51486 or Leave_GN7V-58447.
- Leave_Linoleoyl-ACPs + Leave_WATER → Leave_ACP + Leave LINOLEIC ACID + Leave_PROTON in the compartment p. Leave R Linoleoyl-ACP-hydrolase p, no gene assigned.
- Leave_ASCORBATE + Leave_HYDROGEN-PEROXIDE + Leave_PROTON → Leave_L-DEHYDRO-ASCORBATE + 2 Leave_WATER in the compartment p. Leave R L-ASCORBATE-PEROXIDASE-RXN p, encoded by Leave_GN7V-59729 or Leave_GN7V-41364.
- 2 Leave_GLUTATHIONE + Leave_L-DEHYDRO-ASCORBATE → Leave_ASCORBATE + Leave_OXIDIZED-GLUTATHIONE + Leave_PROTON in the compartment p. Leave R 1.8.5.1-RXN p, encoded by Leave_GN7V-48942 or Leave_GN7V-52337 or Leave_GN7V-63623 or Leave_GN7V-64803 or Leave_GN7V-65178 or Leave_GN7V-65483 or Leave_GN7V-65850 or Leave_GN7V-65899 or Leave_GN7V-66048 or Leave_GN7V-66098 or Leave_GN7V-66117 or Leave_GN7V-66372 or Leave_GN7V-66404 or Leave_GN7V-66953 or Leave_GN7V-67173 or Leave_GN7V-63573.
- 2 Leave_ASCORBATE + Leave_HYDROGEN-PEROXIDE + 2 Leave_PROTON → 2 Leave_CPD-318 + 2 Leave_WATER in the compartment p. Leave R RXN-3521 p, encoded by Leave_GN7V-64993 or Leave_GN7V-66229 or Leave_GN7V-66646 or Leave_GN7V-66899 or Leave_GN7V-67004 or Leave_GN7V-41364 or Leave_GN7V-41889 or Leave_GN7V-44035 or Leave_GN7V-46867 or Leave_GN7V-51371 or Leave_GN7V-51428 or Leave_GN7V-51969 or Leave_GN7V-53242 or Leave_GN7V-56637 or Leave_GN7V-57833 or Leave_GN7V-59729 or Leave_GN7V-61834 or Leave_GN7V-63811.
- 2 Leave_CPD-318 + Leave_NADPH → 2 Leave_ASCORBATE + Leave_NADP + Leave_PROTON in the compartment p. Leave R RXN-3522 p, encoded by Leave_GN7V-44811 or Leave_GN7V-50498.
- Leave_ASCORBATE + Leave_CPD1F-133 + Leave_PROTON → Leave_CPD1F-131 + Leave_L-DEHYDRO-ASCORBATE + Leave_WATER in the compartment p. Leave R RXN-7984 p, encoded by Leave_GN7V-65985 or Leave_GN7V-66458 or Leave_GN7V-49579 or Leave_GN7V-62943.
- 4 Leave_PORPHOBILINOGEN + Leave_WATER → 4 Leave_AMMONIUM + Leave_HYDROXYMETHYLBILANE in the compartment p. Leave R OHMETHYLBILANESYN-RXN p, encoded by Leave_GN7V-49117 or Leave_GN7V-51835 or Leave_GN7V-60738 or Leave_GN7V-61748.
- Leave_AMMONIUM + Leave_ATP + Leave_GLT → Leave_ADP + Leave_GLN + Leave_PROTON + Leave_Pi in the compartment p. Leave R GLUTAMINESYN-RXN p, encoded by Leave_GN7V-47920 or Leave_GN7V-50185 or Leave_GN7V-50283 or Leave_GN7V-53236 or Leave_GN7V-55666 or Leave_GN7V-56667 or Leave_GN7V-56833 or Leave_GN7V-56947 or Leave_GN7V-57534 or Leave_GN7V-60144 or Leave_GN7V-61211 or Leave_GN7V-61885 or Leave_GN7V-63540 or Leave_GN7V-63589.
- Leave_Linoleoyl-ACPs + Leave_OXYGEN-MOLECULE + 2 Leave_PROTON + 2 Leave_Reduced-ferredoxins → Leave_Linolenoyl-ACPs + 2 Leave_Oxidized-ferredoxins + 2 Leave_WATER in the compartment p. Leave R Linolenoyl-ACP-desaturase p, no gene assigned.
- 2 Leave_PLASTOQUINONE + 4 Leave_Photon + 2 Leave_WATER → Leave_OXYGEN-MOLECULE + 2 Leave_PLASTOQUINOL-1 in the compartment p. Leave R PSII-RXN p, encoded by Leave_GN7V-64530 or Leave_GN7V-64663 or Leave_GN7V-64763 or Leave_GN7V-64770 or Leave_GN7V-64821 or Leave_GN7V-65222 or Leave_GN7V-65321 or Leave_GN7V-65447 or Leave_GN7V-65474 or Leave_GN7V-65535 or Leave_GN7V-65577 or Leave_GN7V-65621 or Leave_GN7V-65650 or Leave_GN7V-65834 or Leave_GN7V-67030 or Leave_GN7V-67033 or Leave_GN7V-67120 or Leave_GN7V-67225 or Leave_GN7V-67272 or Leave_GN7V-41723 or Leave_GN7V-44541 or Leave_GN7V-46422 or Leave_GN7V-50754 or Leave_GN7V-51367 or Leave_GN7V-54818 or Leave_GN7V-63928.